blankName (QuantitativeBiology/ai-hackathon-humangem): Glycosphingolipid biosynthesis-ganglio series
Organism: Homo sapiens
37 reactions and 25 genes.

1. MAR00815, EC 2.4.1.92
   LacCer pool + UDP-N-acetyl-D-galactosamine → GA2 + H+ + UDP  (cytosol)
   Genes: B4GALNT1

2. MAR00816, EC 2.4.1.62
   GA2 + UDP-galactose → GA1 + H+ + UDP  (cytosol)
   Genes: B3GALT4

3. MAR00817, EC 2.4.99.4
   CMP-N-acetylneuraminate + GA1 → CMP + GM1b + H+  (cytosol)
   Genes: ST3GAL1 or ST3GAL4 or ST3GAL2

4. MAR00822, EC 2.4.99.-
   CMP-N-acetylneuraminate + GM1b → CMP + GD1c + H+  (cytosol)
   Genes: ST8SIA5

5. MAR00823, EC 2.4.99.-, 2.4.99.7
   CMP-N-acetylneuraminate + GM1b → CMP + GD1a + H+  (cytosol)
   Genes: ST6GALNAC5 or ST6GALNAC4 or ST6GALNAC6 or ST6GALNAC3

6. MAR00838, EC 3.2.1.18
   GD1a + H2O → GM1 + N-acetylneuraminate  (cytosol)
   Genes: NEU2 or NEU3 or NEU4 or NEU1

7. MAR00830, EC 3.2.1.23
   GM1 + H2O → galactose + GM2  (cytosol)
   Genes: LCT and GLB1L and GLB1 and TMPPE

8. MAR00828, EC 3.2.1.52
   GM2 + H2O → GM3 + N-acetylgalactosamine  (cytosol)
   Genes: HEXB or HEXD or HEXA

9. MAR00825, EC 3.2.1.18
   GM3 + H2O → LacCer pool + N-acetylneuraminate  (cytosol)
   Genes: NEU2 or NEU3 or NEU4 or NEU1

10. MAR00824, EC 2.4.99.9
   CMP-N-acetylneuraminate + LacCer pool → CMP + GM3 + H+  (cytosol)
   Genes: ST3GAL5

11. MAR00827, EC 2.4.1.92
   GM3 + UDP-N-acetyl-D-galactosamine → GM2 + H+ + UDP  (cytosol)
   Genes: B4GALNT1

12. MAR00829, EC 2.4.1.62
   GM2 + UDP-galactose → GM1 + H+ + UDP  (cytosol)
   Genes: B3GALT4

13. MAR00837, EC 2.4.99.4
   CMP-N-acetylneuraminate + GM1 → CMP + GD1a + H+  (cytosol)
   Genes: ST3GAL1 or ST3GAL4 or ST3GAL2

14. MAR00839, EC 2.4.99.-
   CMP-N-acetylneuraminate + GD1a → CMP + GT1a + H+  (cytosol)
   Genes: ST8SIA5

15. MAR00854, EC 2.4.99.8
   CMP-N-acetylneuraminate + GT1a → CMP + GQ1b + H+  (cytosol)
   Genes: ST8SIA1

16. MAR00847, EC 3.2.1.18
   GQ1b + H2O → GT1b + N-acetylneuraminate  (cytosol)
   Genes: NEU2 or NEU3 or NEU4 or NEU1

17. MAR00845, EC 3.2.1.18
   GT1b + H2O → GD1b + N-acetylneuraminate  (cytosol)
   Genes: NEU2 or NEU3 or NEU4 or NEU1

18. MAR00844, EC 2.4.99.4
   CMP-N-acetylneuraminate + GD1b → CMP + GT1b + H+  (cytosol)
   Genes: ST3GAL1 or ST3GAL4 or ST3GAL2

19. MAR00846, EC 2.4.99.-
   CMP-N-acetylneuraminate + GT1b → CMP + GQ1b + H+  (cytosol)
   Genes: ST8SIA5

20. MAR00848, EC 2.4.99.-
   CMP-N-acetylneuraminate + GT1b → CMP + GQ1balpha + H+  (cytosol)
   Genes: ST6GALNAC6

21. MAR00840, EC 2.4.99.-
   CMP-N-acetylneuraminate + GD1a → CMP + GT1aalpha + H+  (cytosol)
   Genes: ST6GALNAC6

22. MAR00853, EC 2.4.99.8
   CMP-N-acetylneuraminate + GD1a → CMP + GT1b + H+  (cytosol)
   Genes: ST8SIA1

23. MAR00852, EC 2.4.99.8
   CMP-N-acetylneuraminate + GM1 → CMP + GD1b + H+  (cytosol)
   Genes: ST8SIA1

24. MAR00850, EC 3.2.1.18
   GM2 + H2O → GA2 + N-acetylneuraminate  (cytosol)
   Genes: NEU2 or NEU3 or NEU4 or NEU1

25. MAR00821, EC 3.2.1.52
   GA2 + H2O → LacCer pool + N-acetylgalactosamine  (cytosol)
   Genes: HEXB or HEXD or HEXA

26. MAR00928, EC 2.8.2.11
   LacCer pool + PAPS ⇌ lactosylceramide sulfate + PAP  (cytosol)
   Genes: GAL3ST1
   Evidence: PMID 1330860, 1330860, 1330860, 1330860

27. MAR00849, EC 2.4.99.9
   CMP-N-acetylneuraminate + GA2 → CMP + GM2 + H+  (cytosol)
   Genes: ST6GALNAC2 or ST3GAL5

28. MAR00851, EC 2.4.99.8
   CMP-N-acetylneuraminate + GM2 → CMP + GD2 + H+  (cytosol)
   Genes: ST8SIA1

29. MAR00843, EC 2.4.1.62
   GD2 + UDP-galactose → GD1b + H+ + UDP  (cytosol)
   Genes: B3GALT4

30. MAR00841, EC 2.4.99.8
   CMP-N-acetylneuraminate + GM3 → CMP + GD3 + H+  (cytosol)
   Genes: ST8SIA1

31. MAR00842, EC 2.4.1.92
   GD3 + UDP-N-acetyl-D-galactosamine → GD2 + H+ + UDP  (cytosol)
   Genes: B4GALNT1

32. MAR00855, EC 2.4.99.8, 2.4.99.-
   CMP-N-acetylneuraminate + GD3 → CMP + GT3 + H+  (cytosol)
   Genes: ST8SIA5 or ST8SIA1

33. MAR00856, EC 2.4.1.92
   GT3 + UDP-N-acetyl-D-galactosamine → GT2 + H+ + UDP  (cytosol)
   Genes: B4GALNT1

34. MAR00857, EC 2.4.1.62
   GT2 + UDP-galactose → GT1c + H+ + UDP  (cytosol)
   Genes: B3GALT4

35. MAR00858
   CMP-N-acetylneuraminate + GT1c → CMP + GQ1c + H+  (cytosol)
   Genes: ST6GALNAC2

36. MAR00819, EC 3.2.1.23
   GA1 + H2O → GA2 + galactose  (cytosol)
   Genes: LCT and GLB1L and GLB1 and TMPPE

37. MAR00820, EC 2.4.99.9
   CMP-N-acetylneuraminate + GA1 → CMP + GM1 + H+  (cytosol)
   Genes: ST3GAL5